Organism: Saccharomyces cerevisiae S288C
Source: YMDB

Proteins:
Probable 1-acyl-sn-glycerol-3-phosphate acyltransferase (SLC1, YDL052C, P33333); Glycerol-3-phosphate O-acyltransferase 1 (GPT1, YBL011W, P32784); Glycerol-3-phosphate O-acyltransferase 2 (GPT2, YKR067W, P36148); Lysophospholipid acyltransferase (ALE1, YOR175C, Q08548); CDP-diacylglycerol--glycerol-3-phosphate 3-phosphatidyltransferase (PGS1, YCL004W, P25578); Phosphatidate cytidylyltransferase (CDS1, YBR029C, P38221); Cardiolipin synthase (CRD1, YDL142C, Q07560); Lipase 5 (TGL5, YOR081C, Q12043); Lipase 4 (TGL4, YKR089C, P36165); Phosphatidylglycerophosphatase GEP4, mitochondrial (GEP4, YHR100C, P38812); Taz1p (N1NWI7); Cld1p (N1P9W4); Mitochondrial distribution and morphology protein 35 (MDM35, YKL053C-A, O60200); Mitochondrial distribution and morphology protein 10 (MDM10, YAL010C, P18409); Maintenance of mitochondrial morphology protein 1 (MMM1, YLL006W, P41800); Mitochondrial distribution and morphology protein 34 (MDM34, YGL219C, P53083); Phosphatidate cytidylyltransferase, mitochondrial (TAM41, YGR046W, P53230); Protein UPS1, mitochondrial (UPS1, YLR193C, Q05776); Lysophosphatidic acid:oleoyl-CoA acyltransferase 1 (LOA1, YPR139C, Q06508); Mitochondrial distribution and morphology protein 12 (MDM12, YOL009C, Q92328)

Metabolites:
Coenzyme A; Glycerol 3-phosphate; Pyrophosphate; LPA(16:0/0:0); Cytidine triphosphate; Palmityl-CoA; Dihydroxyacetone phosphate; Cytidine monophosphate; NADPH; NADP; hexadec-2-enoyl-CoA; palmitoyl-CoA; hydron; water; phosphate; PA(16:0/16:1(9Z)); CL(14:1(9Z)/18:1(9Z)/20:1(11Z)/20:1(11Z)); 1-MLCL(0:0/16:0/16:0/16:0); 2-MLCL(16:0/16:0/16:0/0:0); CDP-DG(14:1(9Z)/18:1(9Z)); CDP-DG(20:1(11Z)/20:1(11Z)); PA(14:1(9Z)/18:1(9Z)); PGP(14:1(9Z)/18:1(9Z)); PG(14:1(9Z)/18:1(9Z)); Glycerone phosphate

Reactions of these enzymes among the pathway's metabolites:
1. PA(14:1(9Z)/18:1(9Z)) + Hydrogen Ion + Cytidine triphosphate => Pyrophosphate + CDP-DG(14:1(9Z)/18:1(9Z)); enzyme: Phosphatidate cytidylyltransferase (CDS1), Phosphatidate cytidylyltransferase, mitochondrial (TAM41)
2. CDP-DG(14:1(9Z)/18:1(9Z)) + Glycerol 3-phosphate => PGP(14:1(9Z)/18:1(9Z)) + Hydrogen Ion + Cytidine monophosphate; enzyme: CDP-diacylglycerol--glycerol-3-phosphate 3-phosphatidyltransferase (PGS1)
3. PGP(14:1(9Z)/18:1(9Z)) + Water => Phosphate + PG(14:1(9Z)/18:1(9Z)); enzyme: Phosphatidylglycerophosphatase GEP4, mitochondrial (GEP4)
4. PG(14:1(9Z)/18:1(9Z)) + CDP-DG(20:1(11Z)/20:1(11Z)) => Cytidine monophosphate + Hydrogen Ion + CL(14:1(9Z)/18:1(9Z)/20:1(11Z)/20:1(11Z)); enzyme: Cardiolipin synthase (CRD1)
5. CL(14:1(9Z)/18:1(9Z)/20:1(11Z)/20:1(11Z)) => 1-MLCL(0:0/16:0/16:0/16:0); enzyme: Cld1p (N1P9W4)
6. 2-MLCL(16:0/16:0/16:0/0:0) => CL(14:1(9Z)/18:1(9Z)/20:1(11Z)/20:1(11Z)); enzyme: Taz1p (N1NWI7)

Pathway: Cardiolipin Biosynthesis CL(14:1(9Z)/18:1(9Z)/20:1(11Z)/20:1(11Z)) (PW011351)